# Biosynthesis of secondary metabolites - Scylla paramamosain (green mud crab) (part 1 of 2)
KEGG pathway sprm01110
Organism: Scylla paramamosain (green mud crab) (Eukaryotes > Animals > other Arthropods > Crustaceans)
Genes are placed on KEGG's reference pathway by orthology. The organism may not use every step.
Only part of this genome's gene assignments is listed here.
Class: Pathway map

[Heme biosynthesis, animals and fungi, glycine => heme (module M00868, complete in this genome)]
Step 1: Glycine <=> 5-Aminolevulinate. Succinyl-CoA + Glycine <=> 5-Aminolevulinate + CoA + CO2 (R00830, EC 2.3.1.37). Catalysed by 5-aminolevulinate synthase: Alas (135088687).
Step 2: 5-Aminolevulinate <=> Porphobilinogen. 2 5-Aminolevulinate <=> Porphobilinogen + 2 H2O (R00036, EC 4.2.1.24). Catalysed by porphobilinogen synthase: 135107943.
Step 3: Porphobilinogen <=> Hydroxymethylbilane. 4 Porphobilinogen + H2O <=> Hydroxymethylbilane + 4 Ammonia (R00084, EC 2.5.1.61). Catalysed by hydroxymethylbilane synthase: l(3)02640 (135092499).
Step 4: Hydroxymethylbilane <=> Uroporphyrinogen III. Hydroxymethylbilane <=> Uroporphyrinogen III + H2O (R03165, EC 4.2.1.75). Catalysed by uroporphyrinogen-III synthase: 135100589.
Step 5: Uroporphyrinogen III <=> Coproporphyrinogen III. Uroporphyrinogen III <=> Coproporphyrinogen III + 4 CO2 (R03197, EC 4.1.1.37). Catalysed by uroporphyrinogen decarboxylase: Urod (135099196).
Step 6: Coproporphyrinogen III <=> Protoporphyrinogen IX. Coproporphyrinogen III + Oxygen <=> Protoporphyrinogen IX + 2 CO2 + 2 H2O (R03220, EC 1.3.3.3). Catalysed by coproporphyrinogen III oxidase: Coprox (135094455).
Step 7: Protoporphyrinogen IX <=> Protoporphyrin. Protoporphyrinogen IX + 3 Oxygen <=> Protoporphyrin + 3 Hydrogen peroxide (R03222, EC 1.3.3.4). Catalysed by protoporphyrinogen/coproporphyrinogen III oxidase: Ppox (135106582).
Step 8: Protoporphyrin <=> Heme. Reaction R00310.

[C10-C20 isoprenoid biosynthesis, non-plant eukaryotes (module M00367, complete in this genome)]
Step 1: Dimethylallyl diphosphate + Isopentenyl diphosphate <=> Geranyl diphosphate. Dimethylallyl diphosphate + Isopentenyl diphosphate <=> Diphosphate + Geranyl diphosphate (R01658, EC 2.5.1.1). Catalysed by farnesyl diphosphate synthase: Fpps (135109140); geranylgeranyl diphosphate synthase, type III: qm (135089579).
Step 2: Geranyl diphosphate + Isopentenyl diphosphate <=> trans,trans-Farnesyl diphosphate. Geranyl diphosphate + Isopentenyl diphosphate <=> Diphosphate + trans,trans-Farnesyl diphosphate (R02003, EC 2.5.1.10). Catalysed by farnesyl diphosphate synthase: Fpps; geranylgeranyl diphosphate synthase, type III: qm.
Step 3: trans,trans-Farnesyl diphosphate + Isopentenyl diphosphate <=> Geranylgeranyl diphosphate. trans,trans-Farnesyl diphosphate + Isopentenyl diphosphate <=> Diphosphate + Geranylgeranyl diphosphate (R02061, EC 2.5.1.29). Catalysed by geranylgeranyl diphosphate synthase, type III: qm.

[C5 isoprenoid biosynthesis, mevalonate pathway (module M00095, partly present)]
Step 1: Acetyl-CoA <=> Acetoacetyl-CoA. 2 Acetyl-CoA <=> CoA + Acetoacetyl-CoA (R00238, EC 2.3.1.16). Catalysed by acetyl-CoA acyltransferase 2: yip2 (135094400); acetyl-CoA acyltransferase: Mtpbeta (135116002).
Step 2: Acetoacetyl-CoA + Acetyl-CoA <=> (S)-3-Hydroxy-3-methylglutaryl-CoA. (S)-3-Hydroxy-3-methylglutaryl-CoA + CoA <=> Acetyl-CoA + H2O + Acetoacetyl-CoA (R01978, EC 2.3.3.10). Catalysed by hydroxymethylglutaryl-CoA synthase: 135107527.
Step 3: (S)-3-Hydroxy-3-methylglutaryl-CoA <=> (R)-Mevalonate. (R)-Mevalonate + CoA + 2 NADP+ <=> (S)-3-Hydroxy-3-methylglutaryl-CoA + 2 NADPH + 2 H+ (R02082, EC 1.1.1.34). Catalysed by hydroxymethylglutaryl-CoA reductase (NADPH): Hmgcr (135110184).
Step 4: (R)-Mevalonate <=> (R)-5-Phosphomevalonate. ATP + (R)-Mevalonate <=> ADP + (R)-5-Phosphomevalonate (R02245, EC 2.7.1.36). Catalysed by mevalonate kinase: 135092884.
Step 5: (R)-5-Phosphomevalonate <=> (R)-5-Diphosphomevalonate. ATP + (R)-5-Phosphomevalonate <=> ADP + (R)-5-Diphosphomevalonate (R03245, EC 2.7.4.2). Catalysed by phosphomevalonate kinase: 135100590.
Step 6: (R)-5-Diphosphomevalonate <=> Isopentenyl diphosphate. Reaction R01121.
Step 7: Isopentenyl diphosphate <=> Dimethylallyl diphosphate. Reaction R01123.

[Further reactions]
Delta7-Avenasterol <=> 5-Dehydroavenasterol. Delta7-Avenasterol + 2 Ferrocytochrome b5 + Oxygen + 2 H+ <=> 5-Dehydroavenasterol + 2 Ferricytochrome b5 + 2 H2O (R07486, EC 1.14.19.20). Catalysed by Delta7-sterol 5-desaturase: 135116457.
Episterol <=> 5-Dehydroepisterol. Episterol + 2 Ferrocytochrome b5 + Oxygen + 2 H+ <=> 5-Dehydroepisterol + 2 Ferricytochrome b5 + 2 H2O (R07491, EC 1.14.19.20). Catalysed by Delta7-sterol 5-desaturase: 135116457.
4,4-Dimethyl-5alpha-cholesta-8,14,24-trien-3beta-ol <=> 14-Demethyllanosterol. 14-Demethyllanosterol + NADP+ <=> 4,4-Dimethyl-5alpha-cholesta-8,14,24-trien-3beta-ol + NADPH + H+ (R05639, EC 1.3.1.70). Catalysed by Delta14-sterol reductase (lamin-B receptor): 135115550.
4-Coumarate <=> p-Coumaroyl-CoA. ATP + 4-Coumarate + CoA <=> AMP + Diphosphate + p-Coumaroyl-CoA (R01616, EC 6.2.1.12). Catalysed by 4-coumarate--CoA ligase: 135108516.
3-Methyl-2-oxobutanoic acid <=> L-Valine. L-Valine + 2-Oxoglutarate <=> 3-Methyl-2-oxobutanoic acid + L-Glutamate (R01214, EC 2.6.1.42). Catalysed by branched-chain amino acid aminotransferase: Bcat (135095386).
(S)-3-Methyl-2-oxopentanoic acid <=> L-Isoleucine. L-Isoleucine + 2-Oxoglutarate <=> (S)-3-Methyl-2-oxopentanoic acid + L-Glutamate (R02199, EC 2.6.1.42). Catalysed by branched-chain amino acid aminotransferase: Bcat.
L-Glutamate <=> L-Glutamyl-tRNA(Glu). tRNA(Glu) + L-Glutamate + ATP <=> L-Glutamyl-tRNA(Glu) + Diphosphate + AMP (R05578, EC 6.1.1.17). Catalysed by glutamyl-tRNA synthetase: GluRS-m (135111667); bifunctional glutamyl/prolyl-tRNA synthetase: GluProRS (135116487).
Glycolate + Oxygen <=> Glyoxylate + Hydrogen peroxide (R00475, EC 1.1.3.15). Catalysed by (S)-2-hydroxy-acid oxidase: 135104897, 135105155.
Hydrogen peroxide <=> Oxygen. 2 Hydrogen peroxide <=> Oxygen + 2 H2O (R00009, EC 1.11.1.6). Catalysed by catalase: 135102725.
Glyoxylate + L-Glutamate <=> 2-Oxoglutarate + Glycine. Glycine + 2-Oxoglutarate <=> Glyoxylate + L-Glutamate (R00372, EC 2.6.1.44). Catalysed by alanine-glyoxylate transaminase / (R)-3-amino-2-methylpropionate-pyruvate transaminase: 135112063.
Glycine <=> Ammonia. Glycine + Tetrahydrofolate + NAD+ <=> 5,10-Methylenetetrahydrofolate + Ammonia + CO2 + NADH + H+ (R01221, EC 1.4.1.27). Catalysed by dihydrolipoyl dehydrogenase: 135107410; glycine cleavage system T protein (aminomethyltransferase): 135108551; glycine cleavage system H protein: ppl (135104078).
Riboflavin <=> FMN. ATP + Riboflavin <=> ADP + FMN (R00549, EC 2.7.1.26). Catalysed by riboflavin kinase: Rfk (135110568).
FMN <=> FAD. ATP + FMN <=> Diphosphate + FAD (R00161, EC 2.7.7.2). Catalysed by FAD synthetase: 135114843.
4-Hydroxybenzoate + all-trans-Polyprenyl diphosphate <=> 4-Hydroxy-3-polyprenylbenzoate. all-trans-Polyprenyl diphosphate + 4-Hydroxybenzoate <=> 4-Hydroxy-3-polyprenylbenzoate + Diphosphate (R05000, EC 2.5.1.39). Catalysed by 4-hydroxybenzoate polyprenyltransferase: Coq2 (135089059).
D-Mannose 6-phosphate <=> D-Mannose 1-phosphate (R01818, EC 5.4.2.8). Catalysed by phosphomannomutase: Pmm2 (135113111).
Acetyl-CoA + Oxaloacetate <=> Citrate. Citrate + CoA <=> Acetyl-CoA + H2O + Oxaloacetate (R00351, EC 2.3.3.1). Catalysed by citrate synthase: kdn (135110409).
(S)-Malate <=> Oxaloacetate. (S)-Malate + NAD+ <=> Oxaloacetate + NADH + H+ (R00342, EC 1.1.1.37). Catalysed by malate dehydrogenase: Mdh1 (135106777); malate dehydrogenase: Mdh2 (135110505).
L-Glutamine <=> Carbamoyl phosphate. 2 ATP + L-Glutamine + HCO3- + H2O <=> 2 ADP + Orthophosphate + L-Glutamate + Carbamoyl phosphate (R00575, EC 6.3.5.5). Catalysed by carbamoyl-phosphate synthase / aspartate carbamoyltransferase / dihydroorotase: rudimentary (135091358).
L-Citrulline <=> N-(L-Arginino)succinate. ATP + L-Citrulline + L-Aspartate <=> AMP + Diphosphate + N-(L-Arginino)succinate (R01954, EC 6.3.4.5). Catalysed by argininosuccinate synthase: Ass (135113773).
N-(L-Arginino)succinate <=> L-Arginine. N-(L-Arginino)succinate <=> Fumarate + L-Arginine (R01086, EC 4.3.2.1). Catalysed by argininosuccinate lyase: Argl (135111151).
L-Aspartate <=> beta-Alanine. L-Aspartate <=> beta-Alanine + CO2 (R00489, EC 4.1.1.15). Catalysed by glutamate decarboxylase: Gad1 (135105270).
Phenylpyruvate <=> L-Phenylalanine. L-Phenylalanine + 2-Oxoglutarate <=> Phenylpyruvate + L-Glutamate (R00694, EC 2.6.1.1, 2.6.1.5). Catalysed by tyrosine aminotransferase: 135104022; aspartate aminotransferase, mitochondrial: Got2 (135090379); bifunctional aspartate aminotransferase and glutamate/aspartate-prephenate aminotransferase: 135112655.
Prephenate <=> L-Arogenate. Oxaloacetate + L-Arogenate <=> L-Aspartate + Prephenate (R01731, EC 2.6.1.78). Catalysed by bifunctional aspartate aminotransferase and glutamate/aspartate-prephenate aminotransferase: 135112655.
trans,trans-Farnesyl diphosphate <=> ditrans,polycis-Polyprenyl diphosphate. trans,trans-Farnesyl diphosphate + n Isopentenyl diphosphate <=> ditrans,polycis-Polyprenyl diphosphate + n Diphosphate (R05556, EC 2.5.1.87). Catalysed by ditrans,polycis-polyprenyl diphosphate synthase: Dhdds (135105144).
trans,trans-Farnesyl diphosphate <=> all-trans-Decaprenyl diphosphate. trans,trans-Farnesyl diphosphate + 7 Isopentenyl diphosphate <=> all-trans-Decaprenyl diphosphate + 7 Diphosphate (R09249, EC 2.5.1.91). Catalysed by decaprenyl-diphosphate synthase subunit 2: Pdss2 (135106625).
trans,trans-Farnesyl diphosphate <=> S-Farnesyl protein. trans,trans-Farnesyl diphosphate + Protein-cysteine <=> S-Farnesyl protein + Diphosphate (R09844, EC 2.5.1.58). Catalysed by protein farnesyltransferase subunit beta: Fntb (135088725); protein farnesyltransferase/geranylgeranyltransferase type-1 subunit alpha: Fnta (135109861).
S-Farnesyl protein <=> Protein C-terminal S-farnesyl-L-cysteine. S-Farnesyl protein + H2O <=> Protein C-terminal S-farnesyl-L-cysteine + Peptide (R09845, EC 3.4.24.84). Catalysed by STE24 endopeptidase: 135112539; intramembrane prenyl-peptidase: Sras (135090317).
Protein C-terminal S-farnesyl-L-cysteine <=> Protein C-terminal S-farnesyl-L-cysteine methyl ester. S-Adenosyl-L-methionine + Protein C-terminal S-farnesyl-L-cysteine <=> S-Adenosyl-L-homocysteine + Protein C-terminal S-farnesyl-L-cysteine methyl ester (R04496, EC 2.1.1.100). Catalysed by protein-S-isoprenylcysteine O-methyltransferase: ste14 (135090684).
Acetyl-CoA + Oxaloacetate <=> Citrate. ATP + Citrate + CoA <=> ADP + Orthophosphate + Acetyl-CoA + Oxaloacetate (R00352, EC 2.3.3.8). Catalysed by ATP citrate (pro-S)-lyase: ATPCL (135109237).
Acetyl-CoA <=> Malonyl-CoA. ATP + Acetyl-CoA + HCO3- <=> ADP + Orthophosphate + Malonyl-CoA (R00742, EC 6.4.1.2). Catalysed by acetyl-CoA carboxylase / biotin carboxylase 1: ACC (135091653).
Acetaldehyde <=> Acetate. Acetaldehyde + NAD+ + H2O <=> Acetate + NADH + H+ (R00710, EC 1.2.1.3). Catalysed by aldehyde dehydrogenase family 9 member A1: 135093019; aldehyde dehydrogenase family 7 member A1: Aldh7A1 (135102320).
Acetate <=> Acetyl-CoA. ATP + Acetate + CoA <=> AMP + Diphosphate + Acetyl-CoA (R00235, EC 6.2.1.1). Catalysed by acetyl-CoA synthetase: AcCoAS (135106811).
Propanoyl-CoA + Acetyl-CoA <=> 2-Methylacetoacetyl-CoA. Propanoyl-CoA + Acetyl-CoA <=> CoA + 2-Methylacetoacetyl-CoA (R00927, EC 2.3.1.16). Catalysed by acetyl-CoA acyltransferase 2: yip2; acetyl-CoA acyltransferase: Mtpbeta.
trans-Cinnamate <=> Cinnamoyl-CoA. ATP + trans-Cinnamate + CoA <=> AMP + Diphosphate + Cinnamoyl-CoA (R02255, EC 6.2.1.12). Catalysed by 4-coumarate--CoA ligase: 135108516.
Acetaldehyde <=> Acetate. Acetaldehyde + NADP+ + H2O <=> Acetate + NADPH + H+ (R00711, EC 1.2.1.5). Catalysed by aldehyde dehydrogenase (NAD(P)+): 135095653.
Very-long-chain acyl-CoA + Malonyl-CoA <=> Very-long-chain 3-oxoacyl-CoA. Very-long-chain acyl-CoA + Malonyl-CoA <=> Very-long-chain 3-oxoacyl-CoA + CO2 + CoA (R10825, EC 2.3.1.199). Catalysed by elongation of very long chain fatty acids protein 6: Baldspot (135089711); elongation of very long chain fatty acids protein 4: 135110495.
4-Hydroxybenzoate + all-trans-Nonaprenyl diphosphate <=> 3-Nonaprenyl-4-hydroxybenzoate. all-trans-Nonaprenyl diphosphate + 4-Hydroxybenzoate <=> Diphosphate + 3-Nonaprenyl-4-hydroxybenzoate (R07273, EC 2.5.1.39). Catalysed by 4-hydroxybenzoate polyprenyltransferase: Coq2.
L-Aspartate <=> Oxaloacetate. L-Aspartate + 2-Oxoglutarate <=> Oxaloacetate + L-Glutamate (R00355, EC 2.6.1.1). Catalysed by aspartate aminotransferase, mitochondrial: Got2.
Pyruvate <=> Phosphoenolpyruvate. ATP + Pyruvate <=> ADP + Phosphoenolpyruvate (R00200, EC 2.7.1.40). Catalysed by pyruvate kinase: 135095791.
Pyruvate <=> Acetyl-CoA. Pyruvate + CoA + NAD+ <=> Acetyl-CoA + CO2 + NADH + H+ (R00209, EC 1.2.1.104). Catalysed by pyruvate dehydrogenase E1 component subunit alpha: 135095730; pyruvate dehydrogenase E1 component subunit beta: Pdhb (135093601); dihydrolipoyl dehydrogenase: 135107410.
Caffeate <=> Caffeoyl-CoA. ATP + Caffeate + CoA <=> AMP + Diphosphate + Caffeoyl-CoA (R01943, EC 6.2.1.12). Catalysed by 4-coumarate--CoA ligase: 135108516.
Ferulate <=> Feruloyl-CoA. ATP + Ferulate + CoA <=> AMP + Diphosphate + Feruloyl-CoA (R02194, EC 6.2.1.12). Catalysed by 4-coumarate--CoA ligase: 135108516.
Sinapyl alcohol <=> Syringyl lignin (R03919, EC 1.11.1.7). Catalysed by peroxiredoxin 6: 135105570.
Sinapate <=> Sinapoyl-CoA. ATP + Sinapate + CoA <=> AMP + Diphosphate + Sinapoyl-CoA (R02221, EC 6.2.1.12). Catalysed by 4-coumarate--CoA ligase: 135108516.
5-Hydroxyferulic acid <=> 5-Hydroxyferuloyl-CoA. 5-Hydroxyferulic acid + CoA + ATP <=> 5-Hydroxyferuloyl-CoA + AMP + Diphosphate (R06583, EC 6.2.1.12). Catalysed by 4-coumarate--CoA ligase: 135108516.
L-Tyrosine <=> 3-(4-Hydroxyphenyl)pyruvate. L-Tyrosine + 2-Oxoglutarate <=> 3-(4-Hydroxyphenyl)pyruvate + L-Glutamate (R00734, EC 2.6.1.1, 2.6.1.5). Catalysed by tyrosine aminotransferase: 135104022; aspartate aminotransferase, mitochondrial: Got2; bifunctional aspartate aminotransferase and glutamate/aspartate-prephenate aminotransferase: 135112655.
L-Tyrosine <=> 3,4-Dihydroxy-L-phenylalanine. L-Tyrosine + Tetrahydrobiopterin + Oxygen <=> 3,4-Dihydroxy-L-phenylalanine + 4a-Hydroxytetrahydrobiopterin (R07212, EC 1.14.16.2). Catalysed by tyrosine 3-monooxygenase: ple (135113763).
Coniferyl alcohol <=> Guaiacyl lignin (R02596, EC 1.11.1.7). Catalysed by peroxiredoxin 6: 135105570.
4-Coumaryl alcohol <=> p-Hydroxyphenyl lignin (R04007, EC 1.11.1.7). Catalysed by peroxiredoxin 6: 135105570.
Menaquinol <=> 2,3-Epoxymenaquinone. 2,3-Epoxymenaquinone + Gla protein + H2O <=> Menaquinol + Gla protein precursor + CO2 + Oxygen (R09991, EC 4.1.1.90). Catalysed by vitamin K-dependent gamma-carboxylase: 135102372.
Menaquinone <=> 2,3-Epoxymenaquinone. 2,3-Epoxymenaquinone + Dithiothreitol <=> Menaquinone + Oxidized dithiothreitol + H2O (R09992, EC 1.17.4.4). Catalysed by vitamin-K-epoxide reductase (warfarin-sensitive): Vkor (135097605).
Phylloquinone <=> Vitamin K1 epoxide. Phylloquinone + Oxidized dithiothreitol + H2O <=> Vitamin K1 epoxide + Dithiothreitol (R03511, EC 1.17.4.4). Catalysed by vitamin-K-epoxide reductase (warfarin-sensitive): Vkor.
Phylloquinol <=> Vitamin K1 epoxide. Gla protein + Vitamin K1 epoxide + H2O <=> Gla protein precursor + Phylloquinol + CO2 + Oxygen (R05144, EC 4.1.1.90). Catalysed by vitamin K-dependent gamma-carboxylase: 135102372.
L-Glutamate <=> 2-Oxoglutarate. 2 L-Glutamate + NAD+ <=> L-Glutamine + 2-Oxoglutarate + NADH + H+ (R00093, EC 1.4.1.14). Catalysed by glutamate synthase (NADH): 135108749.
2-Oxoglutarate <=> Succinyl-CoA. 2-Oxoglutarate + CoA + NAD+ <=> Succinyl-CoA + CO2 + NADH + H+ (R08549, EC 1.2.1.105). Catalysed by 2-oxoglutarate dehydrogenase E1 component: Nc73EF (135088984); dihydrolipoyl dehydrogenase: 135107410; 2-oxoglutarate dehydrogenase E2 component (dihydrolipoamide succinyltransferase): 135106572.
L-Glutamate <=> L-Glutamyl 5-phosphate. ATP + L-Glutamate <=> ADP + L-Glutamyl 5-phosphate (R00239, EC 2.7.2.11). Catalysed by delta-1-pyrroline-5-carboxylate synthetase: P5CS (135096472).
Uroporphyrinogen I <=> Coproporphyrinogen I. Uroporphyrinogen I <=> Coproporphyrinogen I + 4 CO2 (R04972, EC 4.1.1.37). Catalysed by uroporphyrinogen decarboxylase: Urod.
Coproporphyrinogen III <=> Coproporphyrin III. Coproporphyrinogen III + 3 Oxygen <=> Coproporphyrin III + 3 Hydrogen peroxide (R04178, EC 1.3.3.15). Catalysed by protoporphyrinogen/coproporphyrinogen III oxidase: Ppox.
Heme <=> Heme O. Heme + H2O + trans,trans-Farnesyl diphosphate <=> Heme O + Diphosphate (R07411, EC 2.5.1.141). Catalysed by heme o synthase: Cox10 (135105568).
3-Phospho-D-glycerate <=> 3-Phospho-D-glyceroyl phosphate. ATP + 3-Phospho-D-glycerate <=> ADP + 3-Phospho-D-glyceroyl phosphate (R01512, EC 2.7.2.3). Catalysed by phosphoglycerate kinase: Pgk (135110857).
L-Serine <=> Pyruvate. L-Serine <=> Pyruvate + Ammonia (R00220, EC 4.3.1.17, 4.3.1.19). Catalysed by L-serine/L-threonine ammonia-lyase: 135100430.
L-Serine <=> O-Phospho-L-serine. O-Phospho-L-serine + H2O <=> L-Serine + Orthophosphate (R00582, EC 3.1.3.3). Catalysed by phosphoserine phosphatase: aay (135094762).
O-Phospho-L-serine <=> 3-Phosphonooxypyruvate. O-Phospho-L-serine + 2-Oxoglutarate <=> 3-Phosphonooxypyruvate + L-Glutamate (R04173, EC 2.6.1.52). Catalysed by phosphoserine aminotransferase: 135103534.
L-Serine <=> L-Cysteine. L-Serine + Hydrogen sulfide <=> L-Cysteine + H2O (R00891, EC 4.2.1.22). Catalysed by cystathionine beta-synthase: 135105507.
L-Serine <=> L-Cystathionine. L-Serine + L-Homocysteine <=> L-Cystathionine + H2O (R01290, EC 4.2.1.22). Catalysed by cystathionine beta-synthase: 135105507.
L-Cystathionine <=> L-Cysteine. L-Cystathionine + H2O <=> L-Cysteine + Ammonia + 2-Oxobutanoate (R01001, EC 4.4.1.1). Catalysed by cystathionine gamma-lyase: Cth (135089799).
L-Cystathionine <=> L-Homocysteine. L-Cystathionine + H2O <=> L-Homocysteine + Ammonia + Pyruvate (R01286, EC 4.4.1.13). Catalysed by kynurenine---oxoglutarate transaminase / cysteine-S-conjugate beta-lyase / glutamine---phenylpyruvate transaminase: Kyat (135091737).
2-Oxo-5-methylthiopentanoic acid <=> Homomethionine. 2-Oxo-5-methylthiopentanoic acid + L-Amino acid <=> Homomethionine + 2-Oxo acid (R08622, EC 2.6.1.-). Catalysed by branched-chain amino acid aminotransferase: Bcat.
D-Glycerate <=> 2-Phospho-D-glycerate. D-Glycerate + ATP <=> 2-Phospho-D-glycerate + ADP (R08572, EC 2.7.1.165). Catalysed by glycerate 2-kinase: 135106732.
2-Phospho-D-glycerate <=> 3-Phospho-D-glycerate (R01518, EC 5.4.2.11). Catalysed by 2,3-bisphosphoglycerate-dependent phosphoglycerate mutase: 135103798.
Ammonia <=> L-Glutamine. L-Glutamine + H2O <=> L-Glutamate + Ammonia (R00256, EC 6.3.5.5). Catalysed by carbamoyl-phosphate synthase / aspartate carbamoyltransferase / dihydroorotase: rudimentary.
L-Proline <=> (S)-1-Pyrroline-5-carboxylate. L-Proline + Quinone <=> (S)-1-Pyrroline-5-carboxylate + Hydroquinone (R01253, EC 1.5.5.2). Catalysed by proline dehydrogenase: slgA (135091662).
ATP + Glycerol <=> ADP + sn-Glycerol 3-phosphate (R00847, EC 2.7.1.30). Catalysed by glycerol kinase: Gk1 (135104801).
ATP + Glycerone <=> ADP + Glycerone phosphate (R01011, EC 2.7.1.29). Catalysed by triose/dihydroxyacetone kinase / FAD-AMP lyase (cyclizing): 135106853.
ADP <=> ATP. ATP + H2O <=> ADP + Orthophosphate (R00086, EC 3.6.1.15, 3.6.1.5). Catalysed by apyrase: 135098358; nucleoside-triphosphatase: 135093417.
ATP + 1-Acylglycerol <=> ADP + 1-Acyl-sn-glycerol 3-phosphate (R02757, EC 2.7.1.94). Catalysed by acylglycerol kinase: Mulk (135105624).
Links 1-Acylglycerol and Glycerol. 1-Acylglycerol + H2O <=> Glycerol + Fatty acid (R01351, EC 3.1.1.23). Catalysed by acylglycerol lipase: 135091298; abhydrolase domain-containing protein 16A: 135094742.
Links Glycerol and D-Glyceraldehyde. Glycerol + NAD+ <=> D-Glyceraldehyde + NADH + H+ (R01036, EC 1.1.1.21). Catalysed by aldehyde reductase: 135103476.
Links D-Glyceraldehyde and D-Glycerate. D-Glyceraldehyde + NAD+ + H2O <=> D-Glycerate + NADH + H+ (R01752, EC 1.2.1.3). Catalysed by aldehyde dehydrogenase family 9 member A1: 135093019; aldehyde dehydrogenase family 7 member A1: Aldh7A1.
Links Triacylglycerol and 1,2-Diacyl-sn-glycerol. Triacylglycerol + H2O <=> 1,2-Diacyl-sn-glycerol + Fatty acid (R02250, EC 3.1.1.3). Catalysed by pancreatic triacylglycerol lipase: 135110227, 135111614, 135113210; pancreatic lipase-related protein 2: 135107445; patatin-like phospholipase domain-containing protein 2: bmm (135095143).
1,2-Diacyl-sn-glycerol <=> Phosphatidate. Phosphatidate + H2O <=> 1,2-Diacyl-sn-glycerol + Orthophosphate (R02239, EC 3.1.3.4). Catalysed by phospholipid phosphatase: 135109644; phosphatidate phosphatase LPIN: Lpin (135114041); diacylglycerol diphosphate phosphatase / phosphatidate phosphatase: 135092930.
Phosphatidylserine <=> Phosphatidylethanolamine. Phosphatidylserine <=> Phosphatidylethanolamine + CO2 (R02055, EC 4.1.1.65). Catalysed by phosphatidylserine decarboxylase: Pisd (135101510).
Phosphatidylethanolamine <=> Phosphatidate. Phosphatidylethanolamine + H2O <=> Ethanolamine + Phosphatidate (R02051, EC 3.1.4.4). Catalysed by phospholipase D1/2: 135105560; phospholipase D3/4: 135094168.
Phosphatidylcholine <=> Phosphatidate. Phosphatidylcholine + H2O <=> Phosphatidate + Choline (R01310, EC 3.1.4.4). Catalysed by phospholipase D1/2: 135105560; phospholipase D3/4: 135094168.
Phosphatidate <=> 1-Acyl-sn-glycerol 3-phosphate. Phosphatidate + CoA <=> 1-Acyl-sn-glycerol 3-phosphate + Acyl-CoA (R02241, EC 2.3.1.51). Catalysed by lysocardiolipin and lysophospholipid acyltransferase: 135106779; lysophosphatidic acid acyltransferase / lysophosphatidylinositol acyltransferase: 135108008; lysophosphatidiate acyltransferase: 135101486.
Links Triacylglycerol and 1,2-Diacyl-sn-glycerol. Triacylglycerol + CoA <=> 1,2-Diacyl-sn-glycerol + Acyl-CoA (R02251, EC 2.3.1.20). Catalysed by diacylglycerol O-acyltransferase 1: mdy (135096063).
Phosphatidylcholine <=> (9Z,12Z,15Z)-Octadecatrienoic acid. Phosphatidylcholine + H2O <=> 1-Acyl-sn-glycero-3-phosphocholine + (9Z,12Z,15Z)-Octadecatrienoic acid (R07859, EC 3.1.1.4). Catalysed by cytosolic phospholipase A2: 135091252.
Phosphatidylethanolamine <=> 1,2-Diacyl-sn-glycerol. Phosphatidylethanolamine + H2O <=> 1,2-Diacyl-sn-glycerol + Ethanolamine phosphate (R02052, EC 3.1.4.62). Catalysed by sphingomyelin synthase / ceramide phosphoethanolamine synthase / phosphatidylethanolamine phospholipase C: 135102654; ceramide phosphoethanolamine synthase / phosphatidylethanolamine phospholipase C: 135105921.
Phosphatidylserine <=> Phosphatidylethanolamine. Phosphatidylethanolamine + L-Serine <=> Phosphatidylserine + Ethanolamine (R07376, EC 2.7.8.29). Catalysed by phosphatidylserine synthase 2: 135105717.
L-Ornithine <=> L-Glutamate 5-semialdehyde. L-Ornithine + 2-Oxoglutarate <=> L-Glutamate 5-semialdehyde + L-Glutamate (R00667, EC 2.6.1.13). Catalysed by ornithine--oxo-acid transaminase: 135094651.
L-Glutamate 5-semialdehyde <=> L-Glutamyl 5-phosphate. L-Glutamate 5-semialdehyde + Orthophosphate + NADP+ <=> L-Glutamyl 5-phosphate + NADPH + H+ (R03313, EC 1.2.1.41). Catalysed by delta-1-pyrroline-5-carboxylate synthetase: P5CS.
L-Ornithine <=> Putrescine. L-Ornithine <=> Putrescine + CO2 (R00670, EC 4.1.1.17). Catalysed by ornithine decarboxylase: 135104415.
